CoA synthesis in Ewingella americana ATCC 33852
Subsystem of AGORA2 Ewingella americana ATCC 33852, a genome-scale metabolic model of Ewingella americana ATCC 33852, version 2.01. It holds 11 reactions and 11 genes.

- 3-methyl-2-oxobutanoate + H2O + 5,10-Methylenetetrahydrofolate -> 2-Dehydropantoate + 5,6,7,8-Tetrahydrofolate in the cytosol. 3-methyl-2-oxobutanoate hydroxymethyltransferase (EC 2.1.2.11), encoded by GEAM_RS01605.
- 2-Dehydropantoate + H+ + NADPH <-> NADP+ + (R)-Pantoate in the cytosol. 2 dehydropantoate 2 reductase (EC 1.1.1.169), encoded by GEAM_RS18985 or (GEAM_RS13710 or GEAM_RS06645).
- beta-alanine + ATP + (R)-Pantoate -> AMP + H+ + (R)-Pantothenate + Diphosphate in the cytosol. pantothenate synthase (EC 6.3.2.1), encoded by GEAM_RS01600.
- ATP + (R)-Pantothenate -> D-4-Phosphopantothenate + ADP + H+ in the cytosol. Pantothenate Kinase (EC 2.7.1.33), encoded by GEAM_RS19550.
- D-4-Phosphopantothenate + ATP + L-cysteine -> N-((R)-4-Phosphopantothenoyl)-L-cysteine + AMP + H+ + Diphosphate in the cytosol. Phosphopantothenate-Cysteine Ligase (EC 6.3.2.-, 6.3.2.5), encoded by GEAM_RS18575.
- N-((R)-4-Phosphopantothenoyl)-L-cysteine + H+ -> CO2 + Pantetheine 4-phosphate in the cytosol. Phosphopantothenoylcysteine Decarboxylase (EC 4.1.1.36), encoded by GEAM_RS18575 and GEAM_RS18575.
- ATP + H+ + Pantetheine 4-phosphate -> Dephospho-CoA + Diphosphate in the cytosol. Phosphopantetheine Adenylyltransferase (Ec 2.7.7.3), encoded by GEAM_RS18600.
- ATP + Dephospho-CoA -> ADP + CoA + H+ in the cytosol. Dephospho Coenzyme A Kinase (EC 2.7.1.24), encoded by GEAM_RS01415.
- D-4-Phosphopantothenate + CTP + L-cysteine -> N-((R)-4-Phosphopantothenoyl)-L-cysteine + CMP + H+ + Diphosphate in the cytosol. (R)-4-Phosphopantothenate:L-Cysteine Ligase Ec:6.3.2.5, encoded by GEAM_RS18575.
- apoprotein + CoA -> acyl carrier protein + H+ + adenosine 3,5-bismonophosphate(4-) in the cytosol. acyl-carrier protein synthase (EC 2.7.8.7), encoded by GEAM_RS14055.
- acyl carrier protein + H2O -> apoprotein + H+ + Pantetheine 4-phosphate in the cytosol. [acyl-carrier-protein] phosphodiesterase (EC 3.1.4.14), encoded by GEAM_RS13805.

Genes: GEAM_RS14055, GEAM_RS13805, GEAM_RS01415, GEAM_RS18985, GEAM_RS13710, GEAM_RS06645, GEAM_RS01605, GEAM_RS01600, GEAM_RS19550, GEAM_RS18575, GEAM_RS18600